Citrate cycle (TCA cycle) in Agrobacterium sp. (strain H13-3)
Subsystem of Path2Models BMID000000141039, a genome-scale metabolic model of Agrobacterium sp. (strain H13-3). It holds 26 reactions and 42 genes.
The model assigns no subsystems; reactions are grouped by the KEGG pathway of their KEGG reaction, so a group may be only a fragment of its pathway. Arrows are two-way because the pipeline did not curate directions.

- H(+) + oxalatosuccinate(3-) <-> CO(2) + 2-oxoglutarate in the intracellular. oxalosuccinate carboxy-lyase (2-oxoglutarate-forming) (EC 1.1.1.41, 1.1.1.42, 4.1.1.-), encoded by AGROH133_07012 or MetaCyc_GH59_1853_MONOMER.
- 2 H(+) + 2-oxoglutarate + Thiamine diphosphate <-> CO(2) + 3-Carboxy-1-hydroxypropyl-ThPP in the intracellular. R00621 (EC 1.2.4.2), encoded by AGROH133_08852 or AGROH133_05924 or AGROH133_08839 or AGROH133_08851.
- [Dihydrolipoyllysine-residue succinyltransferase] S-succinyldihydrolipoyllysine + Thiamine diphosphate <-> 3-Carboxy-1-hydroxypropyl-ThPP + Enzyme N6-(lipoyl)lysine in the intracellular. R03316 (EC 1.2.4.2), encoded by AGROH133_08852 or AGROH133_05924 or AGROH133_08839 or AGROH133_08851.
- H(+) + [Dihydrolipoyllysine-residue acetyltransferase] S-acetyldihydrolipoyllysine + Thiamine diphosphate <-> 2-Hydroxyethyl-ThPP + Enzyme N6-(lipoyl)lysine in the intracellular. R03270 (EC 1.2.4.1), encoded by AGROH133_05920 or AGROH133_05921 or AGROH133_05922 or AGROH133_05924 or AGROH133_08839.
- H(+) + H(+) + pyruvate + Thiamine diphosphate <-> CO(2) + 2-Hydroxyethyl-ThPP in the intracellular. pyruvate:thiamin diphosphate acetaldehydetransferase (decarboxylating) (EC 1.2.4.1, 2.2.1.6, 4.1.1.1), encoded by AGROH133_05920 or AGROH133_05921 or AGROH133_07295 or AGROH133_07296 or AGROH133_07491 or AGROH133_14698 or AGROH133_05922 or AGROH133_05924 or AGROH133_08839 or MetaCyc_GH59_1330_MONOMER or MetaCyc_GH59_1331_MONOMER.
- CO(2) + ADP + phosphoenolpyruvate <-> ATP + oxaloacetate in the intracellular. ATP:oxaloacetate carboxy-lyase (transphosphorylating;phosphoenolpyruvate-forming) (EC 4.1.1.49), encoded by AGROH133_02844 or MetaCyc_GH59_35_MONOMER.
- H2O + acetyl-CoA(4-) + oxaloacetate <-> H(+) + CoA + citrate in the intracellular. acetyl-CoA:oxaloacetate C-acetyltransferase (thioester-hydrolysing) (EC 2.3.3.1, 2.3.3.3, 4.1.3.7), encoded by AGROH133_05897 or AGROH133_09237 or MetaCyc_GH59_1320_MONOMER.
- H2O + cis-aconitate(3-) <-> citrate in the intracellular. citrate hydro-lyase (cis-aconitate-forming) (EC 4.2.1.3, 4.2.1.4), encoded by AGROH133_08975 or AGROH133_13318 or MetaCyc_GH59_4438_MONOMER or MetaCyc_GH59_2649_MONOMER.
- CoA + citrate + ATP <-> acetyl-CoA(4-) + oxaloacetate + ADP + phosphate in the intracellular. acetyl-CoA:oxaloacetate C-acetyltransferase [(pro-S)-carboxymethyl-forming, ADP-phosphorylating] (EC 2.3.3.8, 4.1.3.6), encoded by AGROH133_05897 or AGROH133_09237.
- dihydrolipoylprotein + acetyl-CoA(4-) <-> CoA + [Dihydrolipoyllysine-residue acetyltransferase] S-acetyldihydrolipoyllysine in the intracellular. acetyl-CoA:enzyme N6-(dihydrolipoyl)lysine S-acetyltransferase (EC 2.3.1.12), encoded by AGROH133_05922 or AGROH133_05920 or AGROH133_05921 or AGROH133_05924 or AGROH133_08839.
- H(+) + CO(2) + reduced ferredoxin + acetyl-CoA(4-) <-> CoA + oxidized ferredoxin + pyruvate in the intracellular. pyruvate:ferredoxin 2-oxidoreductase (CoA-acetylating) (EC 1.2.7.-, 1.2.7.1), encoded by AGROH133_05920 or AGROH133_05921 or AGROH133_05922 or AGROH133_05924 or AGROH133_08839.
- 2 H(+) + CO(2) + 2 reduced ferredoxin + succinyl-CoA(5-) <-> CoA + 2 oxidized ferredoxin + 2-oxoglutarate in the intracellular. 2-oxoglutarate:ferredoxin oxidoreductase (decarboxylating) (EC 1.2.7.3), encoded by AGROH133_05924 or AGROH133_08839 or AGROH133_08851 or AGROH133_08852.
- NAD(+) + isocitrate(3-) <-> NADH(2-) + CO(2) + 2-oxoglutarate in the intracellular. Isocitrate:NAD+ oxidoreductase (decarboxylating) (EC 1.1.1.286, 1.1.1.41), encoded by AGROH133_07012.
- H(+) + oxaloacetate + GTP <-> CO(2) + GDP(2-) + phosphoenolpyruvate in the intracellular. GTP:oxaloacetate carboxy-lyase (adding GTP;phosphoenolpyruvate-forming) (EC 4.1.1.32), encoded by AGROH133_02844.
- H(+) + CO(2) + phosphoenolpyruvate + IDP <-> ITP(3-) + oxaloacetate in the intracellular. ITP:oxaloacetate carboxy-lyase (adding ITP; phosphoenolpyruvate-forming) (EC 4.1.1.32, 4.1.1.49), encoded by AGROH133_02844.
- H(+) + phosphate + IDP + succinyl-CoA(5-) <-> CoA + succinate(2-) + ITP(3-) in the intracellular. Succinate:CoA ligase (IDP-forming) (EC 6.2.1.4), encoded by AGROH133_08853 or AGROH133_08854.
- ADP + phosphate + succinyl-CoA(5-) <-> CoA + succinate(2-) + ATP in the intracellular. Succinate:CoA ligase (ADP-forming) (EC 6.2.1.4, 6.2.1.5), encoded by AGROH133_08853 or AGROH133_08854.
- H(+) + CoA + succinate(2-) + GTP <-> GDP(2-) + phosphate + succinyl-CoA(5-) in the intracellular. Succinate:CoA ligase (GDP-forming) (EC 6.2.1.4), encoded by AGROH133_08853 or AGROH133_08854.
- dihydrolipoylprotein + succinyl-CoA(5-) <-> CoA + [Dihydrolipoyllysine-residue succinyltransferase] S-succinyldihydrolipoyllysine in the intracellular. succinyl-CoA:enzyme N6-(dihydrolipoyl)lysine S-succinyltransferase (EC 2.3.1.61), encoded by AGROH133_08851 or AGROH133_05924 or AGROH133_08839 or AGROH133_08852.
- succinate(2-) + Ubiquinone <-> Ubiquinol + fumarate(2-) in the intracellular. Succinate:ubiquinone oxidoreductase (EC 1.3.5.1), encoded by AGROH133_08858 or AGROH133_08859 or AGROH133_08860 or AGROH133_08864.
- H2O + fumarate(2-) <-> (S)-malate in the intracellular. (S)-malate hydro-lyase (fumarate-forming) (EC 4.2.1.2), encoded by AGROH133_06437 or MetaCyc_GH59_1581_MONOMER.
- H(+) + NADH(2-) + oxaloacetate <-> NAD(+) + (S)-malate in the intracellular. (S)-malate:NAD+ oxidoreductase (EC 1.1.1.299, 1.1.1.37, 1.1.1.38), encoded by AGROH133_08855 or MetaCyc_GH59_2954_MONOMER or MetaCyc_GH59_3419_MONOMER or MetaCyc_GH59_159_MONOMER or MetaCyc_GH59_2602_MONOMER.
- H(+) + NADH(2-) + Enzyme N6-(lipoyl)lysine <-> dihydrolipoylprotein + NAD(+) in the intracellular. enzyme N6-(dihydrolipoyl)lysine:NAD+ oxidoreductase (EC 1.8.1.4), encoded by AGROH133_05924 or AGROH133_08839 or AGROH133_08851 or AGROH133_08852 or AGROH133_11607 or AGROH133_11608 or AGROH133_11609 or AGROH133_05920 or AGROH133_05921 or AGROH133_05922.
- pyruvate + ATP + bicarbonate <-> H(+) + oxaloacetate + ADP + phosphate in the intracellular. Pyruvate:carbon-dioxide ligase (ADP-forming) (EC 6.4.1.1), encoded by AGROH133_09106 or MetaCyc_GH59_2693_MONOMER.
- H(+) + oxalatosuccinate(3-) + NADPH <-> NADP(+) + isocitrate(3-) in the intracellular. Isocitrate:NADP+ oxidoreductase (EC 1.1.1.42), encoded by AGROH133_07012.
- H2O + cis-aconitate(3-) <-> isocitrate(3-) in the intracellular. isocitrate hydro-lyase (cis-aconitate-forming) (EC 4.2.1.3), encoded by AGROH133_08975 or AGROH133_13318.